One subsystem of AGORA2 Bacillus atrophaeus str Dugway, a genome-scale metabolic model of Bacillus atrophaeus str Dugway, version 2.01: 7 reactions and 17 genes.

1. CDP-3,6-dideoxy-D-glucose 2-epimerase
   CDP-3,6-dideoxy-D-glucose <=> CDP-3,6-dideoxy-D-mannose  (cytosol)
   Genes: WP_003326696.1 or BATR_RS18405

2. ADP:glucose-1-phosphate adenylyltransferase
   ADP + D-Glucose 1-phosphate + H+ <=> ADP alpha-D-glucoside(2-) + phosphate  (cytosol)
   Genes: WP_003329011.1 or WP_003327643.1

3. Glucose-1-Phosphate Thymidylyltransferase, EC 2.7.7.24
   dTTP + D-Glucose 1-phosphate + H+ => dTDP-glucose(2-) + Diphosphate  (cytosol)
   Genes: BATR_RS13015
   MetaNetX MNXR69063

4. DTDPglucose 4, 6-Dehydratase, EC 4.2.1.46
   dTDP-glucose(2-) => dTDP-4-dehydro-6-deoxy-alpha-D-glucose(2-) + H2O  (cytosol)
   Genes: WP_003326452.1 or BATR_RS13010 or BATR_RS19205
   MetaNetX MNXR5009

5. UDP-4-amino-4-deoxy-L-arabinose--oxoglutarate aminotransferase
   L-glutamate + UDP-4-ketopentose <=> 2-Oxoglutarate + UDP-4-amino-4-deoxy-L-arabinose  (cytosol)
   Genes: WP_003326588.1

6. ADP:D-ribose-5-phosphate adenylyltransferase
   ADP + H+ + alpha-D-Ribose 5-phosphate <=> ADPribose + phosphate  (cytosol)
   Genes: WP_003327921.1 or WP_003326687.1 or BATR_RS18375 or BATR_RS07350

7. ATP:D-ribose-5-phosphate 1-phosphotransferase
   ATP + alpha-D-Ribose 5-phosphate <=> ADP + H+ + D-Ribose 1,5-bisphosphate  (cytosol)
   Genes: BATR_RS12680 or BATR_RS05500 or WP_004429600.1 or WP_003326531.1

Genes: WP_003326696.1, BATR_RS18405, WP_003329011.1, WP_003327643.1, BATR_RS13015, WP_003326588.1, WP_003327921.1, WP_003326687.1, BATR_RS18375, BATR_RS07350, BATR_RS12680, BATR_RS05500, WP_004429600.1, WP_003326531.1, WP_003326452.1, BATR_RS13010, BATR_RS19205

Subsystem: Nucleotide sugar metabolism